One subsystem of AGORA2 Leuconostoc citreum LBAE C11, a genome-scale metabolic model of Leuconostoc citreum LBAE C11, version 2.01: 4 reactions and 8 genes.
Reactions are grouped by the subsystem they have in other AGORA2 strains.

1. 5aizc decarboxylase, EC 4.1.1.21
   5-amino-1-(5-phospho-D-ribosyl)imidazole-4-carboxylate + H+ => 5-amino-1-(5-phospho-D-ribosyl)imidazole + CO2  (cytoplasm)
   Genes: (LEUCOC11_RS00695 and LEUCOC11_RS00690) or LEUCOC11_RS00690 or LEUCOC11_RS00695
   MetaNetX MNXR81638

2. adenosine hydrolase, EC 3.2.2.8
   Adenosine + H2O => Adenine + D-ribose  (cytoplasm)
   Genes: LEUCOC11_RS01440 or LEUCOC11_RS01640
   MetaNetX MNXR68287

3. 5-Nucleotidase (IMP), EC 3.1.3.5, 3.1.3.99
   H2O + IMP => Inosine + phosphate  (cytoplasm)
   Genes: LEUCOC11_RS04800
   Rhea 27721; KEGG R01126; MetaNetX MNXR102030

4. Xanthine phosphoribosyltransferase, reversible, EC 2.4.2.22, 2.4.2.8
   Diphosphate + Xanthosine 5-phosphate <=> 5-Phospho-alpha-D-ribose 1-diphosphate + Xanthine  (cytoplasm)
   Genes: LEUCOC11_RS00615 or LEUCOC11_RS06210 or LEUCOC11_RS08900
   MetaNetX MNXR70076

Genes: LEUCOC11_RS00695, LEUCOC11_RS00690, LEUCOC11_RS01440, LEUCOC11_RS01640, LEUCOC11_RS04800, LEUCOC11_RS00615, LEUCOC11_RS06210, LEUCOC11_RS08900

Subsystem: Purine catabolism